Shikimate Pathway in an organism or community that the file does not name
Subsystem of Model Exported from COBRA Toolbox (emilpaulitz/PCM), a genome-scale metabolic model of an organism or community that the file does not name. It holds 16 reactions and 8 genes.

1. 5-O-(1-Carboxyvinyl)-3-phosphoshikimate phosphate-lyase (chorismate-forming) (R01714), EC 4.2.3.5
   5-Enolpyruvyl-shikimate-3-phosphate + 12.5632 prot_G00036 => Orthophosphate + Chorismate  (chloroplast)
   Genes: ATIshikawa_1G44900

2. Phosphoenolpyruvate:D-erythrose-4-phosphate C-(1-carboxyvinyl)transferase (phosphate hydrolysing, 2-carboxy-2-oxoethyl-forming) (R01826_EXP_1), EC 2.5.1.54
   H2O, water + Phosphoenolpyruvate + Erythrose 4-phosphate + 0.1111 prot_G00354 => Orthophosphate + 3-Deoxy-D-arabino-heptulosonate-7-phosphate  (chloroplast)
   Genes: ATIshikawa_1G30840

3. Phosphoenolpyruvate:D-erythrose-4-phosphate C-(1-carboxyvinyl)transferase (phosphate hydrolysing, 2-carboxy-2-oxoethyl-forming) (reversible) (R01826_REV_EXP_1), EC 2.5.1.54
   Orthophosphate + 3-Deoxy-D-arabino-heptulosonate-7-phosphate + 0.1111 prot_G00354 => H2O, water + Phosphoenolpyruvate + Erythrose 4-phosphate  (chloroplast)
   Genes: ATIshikawa_1G30840

4. Phosphoenolpyruvate:D-erythrose-4-phosphate C-(1-carboxyvinyl)transferase (phosphate hydrolysing, 2-carboxy-2-oxoethyl-forming) (R01826_EXP_2), EC 2.5.1.54
   H2O, water + Phosphoenolpyruvate + Erythrose 4-phosphate + 0.106965 prot_G00979 => Orthophosphate + 3-Deoxy-D-arabino-heptulosonate-7-phosphate  (chloroplast)
   Genes: ATIshikawa_4G41000

5. Phosphoenolpyruvate:D-erythrose-4-phosphate C-(1-carboxyvinyl)transferase (phosphate hydrolysing, 2-carboxy-2-oxoethyl-forming) (reversible) (R01826_REV_EXP_2), EC 2.5.1.54
   Orthophosphate + 3-Deoxy-D-arabino-heptulosonate-7-phosphate + 0.106965 prot_G00979 => H2O, water + Phosphoenolpyruvate + Erythrose 4-phosphate  (chloroplast)
   Genes: ATIshikawa_4G41000

6. Phosphoenolpyruvate:D-erythrose-4-phosphate C-(1-carboxyvinyl)transferase (phosphate hydrolysing, 2-carboxy-2-oxoethyl-forming) (R01826_EXP_3), EC 2.5.1.54
   H2O, water + Phosphoenolpyruvate + Erythrose 4-phosphate + 0.110253 prot_G01014 => Orthophosphate + 3-Deoxy-D-arabino-heptulosonate-7-phosphate  (chloroplast)
   Genes: ATIshikawa_4G47420

7. Phosphoenolpyruvate:D-erythrose-4-phosphate C-(1-carboxyvinyl)transferase (phosphate hydrolysing, 2-carboxy-2-oxoethyl-forming) (reversible) (R01826_REV_EXP_3), EC 2.5.1.54
   Orthophosphate + 3-Deoxy-D-arabino-heptulosonate-7-phosphate + 0.110253 prot_G01014 => H2O, water + Phosphoenolpyruvate + Erythrose 4-phosphate  (chloroplast)
   Genes: ATIshikawa_4G47420

8. 3-dehydroquinate hydro-lyase (reversible) (R03084_REV), EC 4.2.1.10
   H2O, water + 3-Dehydroshikimate + 0.0492455 prot_G00796 => 3-Dehydroquinate  (chloroplast)
   Genes: ATIshikawa_3G15500

9. 3-dehydroquinate hydro-lyase (R03084), EC 4.2.1.10
   3-Dehydroquinate + 0.0492455 prot_G00796 => H2O, water + 3-Dehydroshikimate  (chloroplast)
   Genes: ATIshikawa_3G15500

10. shikimate:NADP+ 3-oxidoreductase (R02413), EC 1.1.1.25, 1.1.1.282
   NADPH + H+, proton + 3-Dehydroshikimate + 0.0464016 prot_G00796 => NADP+ + Shikimate  (chloroplast)
   Genes: ATIshikawa_3G15500

11. SA kinase (SAK_h), EC 2.7.1.71
   Adenosine 5-triphosphate + Shikimate + 0.44695 prot_standard => Adenosine 5-diphosphate + H+, proton + Shikimate 3-phosphate  (chloroplast)

12. phosphoenolpyruvate:3-phosphoshikimate 5-O-(1-carboxyvinyl)-transferase (R03460_EXP_1), EC 2.5.1.19
   Phosphoenolpyruvate + Shikimate 3-phosphate + 0.128919 prot_G00394 => Orthophosphate + 5-Enolpyruvyl-shikimate-3-phosphate  (chloroplast)
   Genes: ATIshikawa_1G44910

13. phosphoenolpyruvate:3-phosphoshikimate 5-O-(1-carboxyvinyl)-transferase (reversible) (R03460_REV_EXP_1), EC 2.5.1.19
   Orthophosphate + 5-Enolpyruvyl-shikimate-3-phosphate + 0.128919 prot_G00394 => Phosphoenolpyruvate + Shikimate 3-phosphate  (chloroplast)
   Genes: ATIshikawa_1G44910

14. phosphoenolpyruvate:3-phosphoshikimate 5-O-(1-carboxyvinyl)-transferase (R03460_EXP_2), EC 2.5.1.19
   Phosphoenolpyruvate + Shikimate 3-phosphate + 0.128981 prot_G00422 => Orthophosphate + 5-Enolpyruvyl-shikimate-3-phosphate  (chloroplast)
   Genes: ATIshikawa_2G44470

15. phosphoenolpyruvate:3-phosphoshikimate 5-O-(1-carboxyvinyl)-transferase (reversible) (R03460_REV_EXP_2), EC 2.5.1.19
   Orthophosphate + 5-Enolpyruvyl-shikimate-3-phosphate + 0.128981 prot_G00422 => Phosphoenolpyruvate + Shikimate 3-phosphate  (chloroplast)
   Genes: ATIshikawa_2G44470

16. 2-Dehydro-3-deoxy-D-arabino-heptonate 7-phosphate phosphate-lyase (cyclyzing) (R03083), EC 4.2.3.4
   3-Deoxy-D-arabino-heptulosonate-7-phosphate + 0.000445233 prot_G01430 => Orthophosphate + 3-Dehydroquinate  (chloroplast)
   Genes: ATIshikawa_5G64560